997879.7 (emmamglass/PATHGENN): Phosphonate and phosphinate metabolism
Organism: Bacteroides fragilis CL03T12C07
3 reactions and 3 genes.
The model file names no subsystems; reactions are grouped by the subsystem or pathway that their identifiers have in BiGG, VMH, KEGG or MetaCyc, so a group may be only a fragment of its pathway.
Identifiers like bfr:BF3695 are KEGG genes, often of other species, which seem to stand in for this genome's matching genes.

- Ciliatine + Pyruvate <-> L-Alanine + Phosphonoacetaldehyde in the cytosol. (2-Aminoethyl)phosphonate:pyruvate aminotransferase (EC 2.6.1.37), encoded by bfr:BF3695.
- Phosphonoacetaldehyde + H2O -> Phosphate + H+ + Acetaldehyde in the cytosol. 2-Phosphonoacetaldehyde phosphonohydrolase (EC 3.11.1.1), encoded by bfg:BF638R_3512.
- Demethylphosphinothricin + Acetyl-CoA <-> N-Adpt + CoA + H+ in the cytosol. acetyl-CoA:demethylphosphinothricin N-acetyltransferase (EC 2.3.1.-, 2.3.1.183), encoded by mmw:Mmwyl1_0488.